Cardiolipin Biosynthesis CL(a-13:0/i-19:0/i-22:0/i-22:0)[rac] (SMP0468845)

Organism: Homo sapiens
Category: Metabolite Pathway / Metabolic

Description
Cardiolipin (CL) is an important component of the inner mitochondrial membrane where it constitutes about 20% of the total lipid composition. It is essential for the optimal function of numerous enzymes that are involved in mitochondrial energy metabolism (Wikipedia). Cardiolipin biosynthesis occurs mainly in the mitochondria, but there also exists an alternative synthesis route for CDP-diacylglycerol that takes place in the endoplasmic reticulum. This second route may supplement this pathway. All membrane-localized enzymes are coloured dark green in the image. First, dihydroxyacetone phosphate (or glycerone phosphate) from glycolysis is used by the cytosolic enzyme glycerol-3-phosphate dehydrogenase [NAD(+)] to synthesize sn-glycerol 3-phosphate. Second, the mitochondrial outer membrane enzyme glycerol-3-phosphate acyltransferase esterifies an acyl-group to the sn-1 position of sn-glycerol 3-phosphate to form 1-acyl-sn-glycerol 3-phosphate (lysophosphatidic acid or LPA). Third, the enzyme 1-acyl-sn-glycerol-3-phosphate acyltransferase converts LPA into phosphatidic acid (PA or 1,2-diacyl-sn-glycerol 3-phosphate) by esterifying an acyl-group to the sn-2 position of the glycerol backbone. PA is then transferred to the inner mitochondrial membrane to continue cardiolipin synthesis. Fourth, magnesium-dependent phosphatidate cytidylyltransferase catalyzes the conversion of PA into CDP-diacylglycerol. Fifth, CDP-diacylglycerol--glycerol-3-phosphate 3-phosphatidyltransferase synthesizes phosphatidylglycerophosphate (PGP). Sixth, phosphatidylglycerophosphatase and protein-tyrosine phosphatase dephosphorylates PGP to form phosphatidylglycerol (PG). Last, cardiolipin synthase catalyzes the synthesis of cardiolipin by transferring a phosphatidyl group from a second CDP-diacylglycerol to PG. It requires a divalent metal cation cofactor.

References
PMID 16678169, PMID 21173190, PMID 22409430, PMID 18238778, PMID 24549054, PMID 7772607, PMID 14702039, PMID 17974005